Klebsiella_variicola_Metacyc (JunGeng/Microbiota-D3): 5-aminoimidazole ribonucleotide biosynthesis II
Organism: Klebsiella variicola
5 reactions and 5 genes.

1. phosphoribosylaminemdashglycine ligase;phosphoribosylglycinamidine synthetase;phosphoribosylglycinamide ligase, EC 6.3.4.13
   5-phospho-beta-D-ribosylamine + ATP + glycine → N1-(5-phospho-beta-D-ribosyl)glycinamide + ADP + H+ + phosphate  (system)
   Genes: WP_040971032.1

2. phosphoribosylglycinamide formyltransferase
   N1-(5-phospho-beta-D-ribosyl)glycinamide + ATP + formate → N2-formyl-N1-(5-phospho-beta-D-ribosyl)glycinamide + ADP + H+ + phosphate  (system)
   Genes: WP_012541255.1

3. phosphoribosylformylglycinamidine synthase;phosphoribosylformylglycinamide synthetase;phosphoribosylformylglycinamidine synthetase, EC 6.3.5.3
   N2-formyl-N1-(5-phospho-beta-D-ribosyl)glycinamide + ATP + L-glutamine + H2O → 2-(formamido)-N1-(5-phospho-beta-D-ribosyl)acetamidine + ADP + L-glutamate + H+ + phosphate  (system)
   Genes: WP_022064868.1

4. phosphoribosylformylglycinamidine cyclo-ligase;phosphoribosylformylglycinamide cyclo-ligase;phosphoribosylaminoimidazole synthetase, EC 6.3.3.1
   2-(formamido)-N1-(5-phospho-beta-D-ribosyl)acetamidine + ATP → 5-amino-1-(5-phospho-beta-D-ribosyl)imidazole + ADP + H+ + phosphate  (system)
   Genes: WP_022064639.1

5. amidophosphoribosyltransferase;phosphoribosylpyrophosphate amidotransferase, EC 2.4.2.14
   5-phospho-beta-D-ribosylamine + L-glutamate + diphosphate ⇌ L-glutamine + 5-phospho-alpha-D-ribose 1-diphosphate + H2O  (system)
   Genes: WP_002913213.1

Genes: WP_040971032.1, WP_012541255.1, WP_022064868.1, WP_022064639.1, WP_002913213.1